One subsystem of 2702.269 (emmamglass/bacterialvaginosis_interactions), a genome-scale metabolic model of Gardnerella vaginalis: 8 reactions and 7 genes.
The model file names no subsystems; reactions are grouped by the subsystem or pathway that their identifiers have in BiGG, VMH, KEGG or MetaCyc, so a group may be only a fragment of its pathway.
Identifiers like gvg:HMPREF0421_20253 are KEGG genes, often of other species, which seem to stand in for this genome's matching genes.

1. glycine oxidase, EC 1.4.3.19
   Glycine => Iminoglycine + 2 H+  (cytosol)
   Genes: gvg:HMPREF0421_20253

2. Thiamin Hydrolase, EC 3.5.99.2
   Toxopyrimidine + 4-Methyl-5--2-hydroxyethyl-thiazole => H2O + Thiamin  (cytosol)
   Genes: gvg:HMPREF0421_21010

3. Thiamine Pyrophosphokinase, EC 2.7.6.2
   ATP + Thiamin <=> AMP + TPP + H+  (cytosol)
   Genes: gvg:HMPREF0421_21167

4. Thiamin Diphosphate Phosphohydrolase, EC 3.6.1.15
   TPP + H2O <=> Phosphate + H+ + Thiamine phosphate  (cytosol)
   Genes: psuu:Psuf_007680

5. Rxnqt-4191.D, EC 3.1.3.-, 3.1.3.100, 3.1.3.2
   Thiamine phosphate + H2O => Phosphate + Thiamin + H+  (cytosol)
   Genes: psuu:Psuf_007680

6. Hydroxyethylthiazole Kinase, EC 2.7.1.50
   ATP + 4-Methyl-5--2-hydroxyethyl-thiazole <=> 4-Methyl-5--2-phosphoethyl-thiazole + ADP + H+  (cytosol)
   Genes: gvh:HMPREF9231_0999 or gvh:HMPREF9231_0090

7. Hydroxymethylpyrimidine Kinase (Phosphorylating), EC 2.7.1.49
   ATP + Toxopyrimidine <=> ADP + H+ + 4-Amino-5-phosphomethyl-2-methylpyrimidine  (cytosol)
   Genes: gvg:HMPREF0421_20209

8. Hydroxymethylpyrimidine Phosphokinase, EC 2.7.4.7
   4-Amino-5-phosphomethyl-2-methylpyrimidine + ATP <=> 4-Amino-2-methyl-5-diphosphomethylpyrimidine + ADP  (cytosol)
   Genes: gvg:HMPREF0421_20209

Subsystem: Thiamine metabolism